Terpenoid backbone biosynthesis in Acinetobacter sp. NIPH 284
Subsystem of 1217704.0 (lanl/friendlyNets), a genome-scale metabolic model of Acinetobacter sp. NIPH 284. It holds 11 reactions and 6 genes.
The model file names no subsystems; reactions are grouped by the subsystem or pathway that their identifiers have in BiGG, VMH, KEGG or MetaCyc, so a group may be only a fragment of its pathway.

1. 1-Deoxy-D-xylulose-5-phosphate isomeroreductase, EC 1.1.1.267
   2-C-methyl-D-erythritol4-phosphate + NADP ⇌ NADPH + H+ + 1-deoxy-D-xylulose5-phosphate  (cytosol)
   Genes: ENW82449.1

2. CTP: 2-C-Methyl-D-erythritol 4-phosphate cytidylyltransferase, EC 2.7.7.60
   CTP + 2-C-methyl-D-erythritol4-phosphate → PPi + 4--cytidine5-diphospho-2-C-methyl-D-erythritol  (cytosol)
   Genes: ENW82369.1

3. ATP:4-(Cytidine 5'-diphospho)-2-C-methyl-D-erythritol 2-phosphotransferase, EC 2.7.1.148
   4--cytidine5-diphospho-2-C-methyl-D-erythritol + ATP → ADP + H+ + 2-phospho-4--cytidine5-diphospho-2-C-methyl-D-erythritol  (cytosol)
   Genes: ENW84146.1

4. 2-Phospho-4-(cytidine 5'-diphospho)-2-C-methyl-D-erythritol CMP-lyase (cyclizing), EC 4.6.1.12
   2-phospho-4--cytidine5-diphospho-2-C-methyl-D-erythritol ⇌ 2-C-methyl-D-erythritol2-4-cyclodiphosphate + CMP  (cytosol)
   Genes: ENW82460.1

5. (E)-4-hydroxy-3-methylbut-2-en-1-yl-diphosphate:oxidized ferredoxinoxidoreductase (hydrating), EC 1.17.7.1
   2 H+ + 2-C-methyl-D-erythritol2-4-cyclodiphosphate + 2 Reducedferredoxin → H2O + 1-Hydroxy-2-methyl-2-butenyl 4-diphosphate + 2 Oxidizedferredoxin  (cytosol)

6. 1-hydroxy-2-methyl-2-(E)-butenyl 4-diphosphate reductase (dmpp), EC 1.17.1.2
   1-Hydroxy-2-methyl-2-butenyl 4-diphosphate + NADH + H+ → DMAPP + H2O + NAD  (cytosol)
   Genes: ENW84778.1

7. Dimethylallyl-diphosphate:isopentenyl-diphosphate, EC 2.5.1.1
   Isopentenyldiphosphate + DMAPP → PPi + H+ + Geranyldiphosphate  (cytosol)

8. Geranyl-diphosphate:isopentenyl-diphosphate geranyltrans-transferase, EC 2.5.1.10
   Geranyldiphosphate + Isopentenyldiphosphate → PPi + H+ + Farnesyldiphosphate  (cytosol)
   Genes: ENW80149.1

9. (2E,6E)-farnesyl-diphosphate:isopentenyl-diphosphate farnesyltranstransferase (adding 4 isopentenyl units), EC 2.5.1.30
   4 Isopentenyldiphosphate + Farnesyldiphosphate → 4 PPi + 4 H+ + all-trans-Heptaprenyl diphosphate  (cytosol)

10. isopentenyl-diphosphate:NAD(P)+ oxidoreductase, EC 1.17.1.2
   NADPH + H+ + 1-Hydroxy-2-methyl-2-butenyl 4-diphosphate → H2O + NADP + Isopentenyldiphosphate  (cytosol)
   Genes: ENW84778.1

11. (2E,6E)-farnesyl-diphosphate:isopentenyl-diphosphate cistransferase (adding 8 isopentenyl units), EC 2.5.1.31
   7 Isopentenyldiphosphate + trans,trans,cis-Geranylgeranyl diphosphate → 7 PPi + 7 H+ + Bactoprenyl diphosphate  (cytosol)

Genes: ENW82449.1, ENW82460.1, ENW84146.1, ENW84778.1, ENW82369.1, ENW80149.1